Terpenoid backbone biosynthesis - Corynebacterium pseudotuberculosis 31
KEGG pathway cop00900
Organism: Corynebacterium pseudotuberculosis 31 (Prokaryotes > Bacteria > Actinomycetota > Corynebacterium)
Projected from a reference pathway through KEGG orthologs, so not all of it need apply to this organism.
Class: Metabolism > Metabolism of terpenoids and polyketides

## C5 isoprenoid biosynthesis, non-mevalonate pathway (module M00096, complete in this genome)
1. D-Glyceraldehyde 3-phosphate + Pyruvate <=> 1-Deoxy-D-xylulose 5-phosphate. Pyruvate + D-Glyceraldehyde 3-phosphate <=> 1-Deoxy-D-xylulose 5-phosphate + CO2 (R05636, EC 2.2.1.7). Catalysed by 1-deoxy-D-xylulose-5-phosphate synthase: dxs (CP31_06450).
2. 1-Deoxy-D-xylulose 5-phosphate => 2-C-Methyl-D-erythritol 4-phosphate. 2-C-Methyl-D-erythritol 4-phosphate + NADP+ <=> 1-Deoxy-D-xylulose 5-phosphate + NADPH + H+ (R05688, EC 1.1.1.267). Catalysed by 1-deoxy-D-xylulose-5-phosphate reductoisomerase: CP31_06965.
3. 2-C-Methyl-D-erythritol 4-phosphate => 4-(Cytidine 5'-diphospho)-2-C-methyl-D-erythritol. 2-C-Methyl-D-erythritol 4-phosphate + CTP <=> 4-(Cytidine 5'-diphospho)-2-C-methyl-D-erythritol + Diphosphate (R05633, EC 2.7.7.60). Catalysed by 2-C-methyl-D-erythritol 4-phosphate cytidylyltransferase: CP31_09340.
4. 4-(Cytidine 5'-diphospho)-2-C-methyl-D-erythritol => 2-Phospho-4-(cytidine 5'-diphospho)-2-C-methyl-D-erythritol. 4-(Cytidine 5'-diphospho)-2-C-methyl-D-erythritol + ATP <=> 2-Phospho-4-(cytidine 5'-diphospho)-2-C-methyl-D-erythritol + ADP (R05634, EC 2.7.1.148). Catalysed by 4-diphosphocytidyl-2-C-methyl-D-erythritol kinase: CP31_03800.
5. 2-Phospho-4-(cytidine 5'-diphospho)-2-C-methyl-D-erythritol => 2-C-Methyl-D-erythritol 2,4-cyclodiphosphate. 2-Phospho-4-(cytidine 5'-diphospho)-2-C-methyl-D-erythritol <=> 2-C-Methyl-D-erythritol 2,4-cyclodiphosphate + CMP (R05637, EC 4.6.1.12). Catalysed by 2-C-methyl-D-erythritol 2,4-cyclodiphosphate synthase: CP31_09335.
6. 2-C-Methyl-D-erythritol 2,4-cyclodiphosphate => 1-Hydroxy-2-methyl-2-butenyl 4-diphosphate. 2-C-Methyl-D-erythritol 2,4-cyclodiphosphate + 2 Reduced ferredoxin <=> 1-Hydroxy-2-methyl-2-butenyl 4-diphosphate + H2O + 2 Oxidized ferredoxin (R08689, EC 1.17.7.1). Catalysed by (E)-4-hydroxy-3-methylbut-2-enyl-diphosphate synthase: ispG (CP31_06955). Alternatively: 1-Hydroxy-2-methyl-2-butenyl 4-diphosphate + H2O + Oxidized flavodoxin <=> 2-C-Methyl-D-erythritol 2,4-cyclodiphosphate + Reduced flavodoxin (R10859, EC 1.17.7.3). Catalysed by (E)-4-hydroxy-3-methylbut-2-enyl-diphosphate synthase: ispG.
7. 1-Hydroxy-2-methyl-2-butenyl 4-diphosphate => Isopentenyl diphosphate. 1-Hydroxy-2-methyl-2-butenyl 4-diphosphate + 2 Reduced ferredoxin + 2 H+ <=> Isopentenyl diphosphate + 2 Oxidized ferredoxin + H2O (R05884, EC 1.17.7.4). Catalysed by 4-hydroxy-3-methylbut-2-en-1-yl diphosphate reductase: CP31_04095.
8. Isopentenyl diphosphate <=> Dimethylallyl diphosphate (R01123, EC 5.3.3.2). Catalysed by isopentenyl-diphosphate Delta-isomerase: CP31_08090.

## C10-C20 isoprenoid biosynthesis, bacteria (module M00364, complete in this genome)
1. Dimethylallyl diphosphate + Isopentenyl diphosphate => Geranyl diphosphate. Dimethylallyl diphosphate + Isopentenyl diphosphate <=> Diphosphate + Geranyl diphosphate (R01658, EC 2.5.1.1). Catalysed by geranylgeranyl diphosphate synthase, type I: CP31_07495.
2. Geranyl diphosphate + Isopentenyl diphosphate => trans,trans-Farnesyl diphosphate. Geranyl diphosphate + Isopentenyl diphosphate <=> Diphosphate + trans,trans-Farnesyl diphosphate (R02003, EC 2.5.1.10). Catalysed by geranylgeranyl diphosphate synthase, type I: CP31_07495.
3. trans,trans-Farnesyl diphosphate + Isopentenyl diphosphate => Geranylgeranyl diphosphate. trans,trans-Farnesyl diphosphate + Isopentenyl diphosphate <=> Diphosphate + Geranylgeranyl diphosphate (R02061, EC 2.5.1.29). Catalysed by geranylgeranyl diphosphate synthase, type I: CP31_07495.

## Further reactions
Geranyl diphosphate + Isopentenyl diphosphate => 2-cis,6-trans-Farnesyl diphosphate. Geranyl diphosphate + Isopentenyl diphosphate <=> 2-cis,6-trans-Farnesyl diphosphate + Diphosphate (R08528, EC 2.5.1.68). Catalysed by short-chain Z-isoprenyl diphosphate synthase: CP31_04010.
1-Hydroxy-2-methyl-2-butenyl 4-diphosphate => Dimethylallyl diphosphate. Dimethylallyl diphosphate + 2 Oxidized ferredoxin + H2O <=> 1-Hydroxy-2-methyl-2-butenyl 4-diphosphate + 2 Reduced ferredoxin + 2 H+ (R08210, EC 1.17.7.4). Catalysed by 4-hydroxy-3-methylbut-2-en-1-yl diphosphate reductase: CP31_04095.
trans,trans-Farnesyl diphosphate => di-trans,poly-cis-Undecaprenyl diphosphate. trans,trans-Farnesyl diphosphate + 8 Isopentenyl diphosphate <=> di-trans,poly-cis-Undecaprenyl diphosphate + 8 Diphosphate (R06447, EC 2.5.1.31). Catalysed by undecaprenyl diphosphate synthase: CP31_08000.

## Modules complete in this genome
C10-C20 isoprenoid biosynthesis, bacteria (M00364)
C10-C20 isoprenoid biosynthesis, archaea (M00365)
C5 isoprenoid biosynthesis, non-mevalonate pathway (M00096)
